Generated by homology with MetaCyc database (JunGeng/Microbiota-D3): pyrimidine deoxyribonucleotides de novo biosynthesis III
Organism: Bacteroides caccae
4 reactions and 3 genes.

1. dUDP kinase, EC 2.7.4.6
   ATP + dUDP → ADP + dUTP  (system)
   Genes: WP_005679201.1

2. dUTP diphosphatase;dUTP pyrophosphohydrolase;deoxyuridine 5'-triphosphate nucleotidohydrolase;deoxyuridine triphosphatase, EC 3.6.1.23, 3.6.1.9
   dUTP + H2O → dUMP + diphosphate + H+  (system)
   Genes: WP_005679292.1

3. dTDP kinase, EC 2.7.4.6
   ATP + dTDP → ADP + dTTP  (system)
   Genes: WP_005679201.1 or WP_005679368.1

4. dCDP kinase, EC 2.7.4.6
   ATP + dCDP → ADP + dCTP  (system)
   Genes: WP_005679201.1 or WP_005679368.1

Genes: WP_005679292.1, WP_005679201.1, WP_005679368.1